One subsystem of Path2Models BMID000000140541, a genome-scale metabolic model of Baumannia cicadellinicola subsp. Homalodisca coagulata: 1 reaction and 1 gene.
The model assigns no subsystems; reactions are grouped by the KEGG pathway of their KEGG reaction, so a group may be only a fragment of its pathway. Arrows are two-way because the pipeline did not curate directions.

reaction | equation | compartment | EC | gene rule | PMID
sedoheptulose-7-phosphate:D-glyceraldehyde-3-phosphate glycolaldehydetransferase | sedoheptulose 7-phosphate(2-) + 1-deoxy-1-imino-D-erythrose 4-phosphate <-> 3-amino-3-deoxy-D-fructose 6-phosphate + D-ribose 5-phosphate | intracellular | 2.2.1.-, 2.2.1.1 | BCI_0075 | -

Subsystem: Biosynthesis of ansamycins